proline synthesis in Arabidopsis thaliana
Subsystem of Arnold2014_WT_cold_Loopless_Cyclic_Nmin (HAHerrmann/FluxSamplingCol0Fum2), a genome-scale metabolic model of Arabidopsis thaliana. It holds 13 reactions and 7 genes.

reaction | equation | compartment | EC | gene rule | PMID
Glu kinase | Glutamate + ATP -> ADP + Glutamate 5-phosphate | cytosol | 2.7.2.11 | P5CS1 [AT2G39800] or P5CS2 [AT3G55610] | -
GluSeA dehydrogenase | NADPH + Glutamate 5-phosphate -> NADP+ + Orthophosphate + Glutamate 5-semialdehyde | cytosol | 1.2.1.41 | P5CS2 [AT3G55610] or P5CS1 [AT2G39800] | -
spontaneous | Glutamate 5-semialdehyde -> H2O, water + H+, proton + 1-Pyrroline-5-carboxylate | cytosol | - | - | -
P5C reductase | NADH + H+, proton + 1-Pyrroline-5-carboxylate -> NAD+ + Proline | cytosol | 1.5.1.2 | P5CR [AT5G14800] | -
Glu kinase | ATP + Glutamate -> Glutamate 5-phosphate + ADP | chloroplast | 2.7.2.11 | P5CS1 [AT2G39800] or P5CS2 [AT3G55610] | - Closed in the default model.
GluSeA dehydrogenase | NADPH + Glutamate 5-phosphate + H+, proton -> Glutamate 5-semialdehyde + Orthophosphate + NADP+ | chloroplast | 1.2.1.41 | P5CS2 [AT3G55610] or P5CS1 [AT2G39800] | - Closed in the default model.
spontaneous | Glutamate 5-semialdehyde -> H2O, water + H+, proton + 1-Pyrroline-5-carboxylate | chloroplast | - | - | - Closed in the default model.
Arginase_m | H+, proton + H2O, water + Arginine -> Urea + Ornithine | mitochondrion | 3.5.3.1 | ARGAH1 [AT4G08900] or ARGAH2 [AT4G08870] | -
Orn aminotransferase | Ornithine + alpha-Ketoglutarate, 2-Oxoglutarate <-> Glutamate + Glutamate 5-semialdehyde | mitochondrion | 2.6.1.13 | DELTA-OAT [AT5G46180] | -
spontaneous | Glutamate 5-semialdehyde -> H+, proton + H2O, water + 1-Pyrroline-5-carboxylate | mitochondrion | - | - | -
Urease_m | H+, proton + Urea + H2O, water -> CO2, carbon dioxide + 2 Ammonia | mitochondrion | 3.5.1.5 | URE [AT1G67550] | -
GluSeA dehydrogenase | NADPH + H+, proton + Glutamate 5-phosphate -> Glutamate 5-semialdehyde + NADP+ + Orthophosphate | mitochondrion | 1.2.1.41 | P5CS2 [AT3G55610] or P5CS1 [AT2G39800] | - Closed in the default model.
Glu kinase | Glutamate + ATP -> Glutamate 5-phosphate + ADP | mitochondrion | 2.7.2.11 | P5CS1 [AT2G39800] or P5CS2 [AT3G55610] | - Closed in the default model.